Cardiolipin Biosynthesis CL(i-12:0/a-13:0/a-15:0/23:0) (SMP0408229)

Organism: Mus musculus
Category: Metabolite Pathway / Metabolic

Summary
Cardiolipin (CL) is an important component of the inner mitochondrial membrane where it constitutes about 20% of the total lipid composition. It is essential for the optimal function of numerous enzymes that are involved in mitochondrial energy metabolism (Wikipedia). Cardiolipin biosynthesis occurs mainly in the mitochondria, but there also exists an alternative synthesis route for CDP-diacylglycerol that takes place in the endoplasmic reticulum. This second route may supplement this pathway. All membrane-localized enzymes are coloured dark green in the image. First, dihydroxyacetone phosphate (or glycerone phosphate) from glycolysis is used by the cytosolic enzyme glycerol-3-phosphate dehydrogenase [NAD(+)] to synthesize sn-glycerol 3-phosphate. Second, the mitochondrial outer membrane enzyme glycerol-3-phosphate acyltransferase esterifies an acyl-group to the sn-1 position of sn-glycerol 3-phosphate to form 1-acyl-sn-glycerol 3-phosphate (lysophosphatidic acid or LPA). Third, the enzyme 1-acyl-sn-glycerol-3-phosphate acyltransferase converts LPA into phosphatidic acid (PA or 1,2-diacyl-sn-glycerol 3-phosphate) by esterifying an acyl-group to the sn-2 position of the glycerol backbone. PA is then transferred to the inner mitochondrial membrane to continue cardiolipin synthesis. Fourth, magnesium-dependent phosphatidate cytidylyltransferase catalyzes the conversion of PA into CDP-diacylglycerol. Fifth, CDP-diacylglycerol--glycerol-3-phosphate 3-phosphatidyltransferase synthesizes phosphatidylglycerophosphate (PGP). Sixth, phosphatidylglycerophosphatase and protein-tyrosine phosphatase dephosphorylates PGP to form phosphatidylglycerol (PG). Last, cardiolipin synthase catalyzes the synthesis of cardiolipin by transferring a phosphatidyl group from a second CDP-diacylglycerol to PG. It requires a divalent metal cation cofactor.

Reactions among these elements
1. Dihydroxyacetone phosphate + NADH => Glycerol 3-phosphate + NAD; catalysed by Glycerol-3-phosphate dehydrogenase [NAD(+)], cytoplasmic (Gpd1)
2. Isododecanoyl-CoA + Glycerol 3-phosphate => Coenzyme A + LysoPA(i-12:0/0:0); catalysed by Glycerol-3-phosphate acyltransferase
3. LysoPA(i-12:0/0:0) + Anteisotridecanoyl-CoA => PA(i-12:0/a-13:0) + Coenzyme A; catalysed by 1-Acyl-sn-glycerol-3-phosphate acyltransferase epsilon
4. Cytidine triphosphate + PA(i-12:0/a-13:0) => Pyrophosphate + CDP-DG(i-12:0/a-13:0); catalysed by Phosphatidate cytidylyltransferase 2
5. CDP-DG(i-12:0/a-13:0) + Glycerol 3-phosphate => PGP(i-12:0/a-13:0) + Cytidine monophosphate; catalysed by CDP-diacylglycerol--glycerol-3-phosphate 3-phosphatidyltransferase, mitochondrial

Proteins
Glycerol-3-phosphate dehydrogenase [NAD(+)], cytoplasmic (Gpd1, P13707); Glycerol-3-phosphate dehydrogenase [NAD(+)], cytoplasmic (Gpd1, Q5DTS5); 1-Acyl-sn-glycerol-3-phosphate acyltransferase epsilon (Agpat5, Q9D1E8); 1-acyl-sn-glycerol-3-phosphate acyltransferase epsilon (Agpat5, Q8CGN6); Phosphatidate cytidylyltransferase 2 (Cds2, Q99L43); Phosphatidate cytidylyltransferase 2 (Cds2, Q6NSU1); CDP-diacylglycerol--glycerol-3-phosphate 3-phosphatidyltransferase, mitochondrial (Pgs1, Q8BHF7); CDP-diacylglycerol--glycerol-3-phosphate 3-phosphatidyltransferase, mitochondrial (Pgs1, Q8R4R7); Phosphatidylglycerophosphatase and protein-tyrosine phosphatase 1 (Ptpmt1, Q66GT5); Phosphatidylglycerophosphatase and protein-tyrosine phosphatase 1 (Ptpmt1, Q9D622); Glycerol-3-phosphate acyltransferase; Cardiolipin synthase

Genes in the diagram
Gpam, Crls1

Metabolites
Anteisotridecanoyl-CoA; CDP-DG(i-12:0/a-13:0); Coenzyme A; Cytidine monophosphate; Cytidine triphosphate; Dihydroxyacetone phosphate; Glycerol 3-phosphate; Hydrogen Ion; Isododecanoyl-CoA; LysoPA(i-12:0/0:0); NAD; NADH; PA(i-12:0/a-13:0); PG(16:0/16:0); PGP(i-12:0/a-13:0); Phosphate; Pyrophosphate; Water

References
PMID 3027100, PMID 3755721, PMID 3015943, PMID 1721057, PMID 16682971, PMID 16141072